bin95.mdl (vicru93/Community-scale-metabolic-modelling-in-AD): Exchange and demand reactions
Organism: an organism or community that the file does not name
45 reactions.

Boundary reactions, extracellular space, both ways: D-Glucose; 4-Hydroxybenzoate; CoA; L-Methionine; Zn2+; Pyruvate; L-Serine; H+; L-Tryptophan; Thiamin; GSH; Citrate; CO2; AMP; Riboflavin; Cu2+; Isocitrate; L-Aspartate; D-Lactate; Mg; H2O; Phosphate; D-Ribose; 5-Methylthio-D-ribose; S-Adenosyl-L-methionine; Ca2+; NADP; Tetrathionate; Enterobactin; ABEE; H2; Fe-enterochlin; Sulfite; Mn2+; K+; NH3; fe3; Co2+; Cl-; PPi; Folate; Formate; Fumarate; Acetate.

Boundary reactions, cytosol, leaves the system: Biomass.